Path2Models BMID000000141353: Fructose and mannose metabolism
Organism: Saccharomyces cerevisiae (strain ATCC 204508 / S288c)
19 reactions and 41 genes.
The model assigns no subsystems; reactions are grouped by the KEGG pathway of their KEGG reaction, so a group may be only a fragment of its pathway. Arrows are two-way because the pipeline did not curate directions.

1. D-fructose-1,6-bisphosphate D-glyceraldehyde-3-phosphate-lyase (glycerone-phosphate-forming), EC 4.1.2.13
   D-fructofuranose 1,6-bisphosphate(4-) ⇌ D-glyceraldehyde 3-phosphate + glycerone phosphate  (intracellular)
   Genes: FBA1 or MetaCyc_YKL060C_MONOMER

2. D-glyceraldehyde-3-phosphate aldose-ketose-isomerase, EC 5.3.1.1
   glycerone phosphate ⇌ D-glyceraldehyde 3-phosphate  (intracellular)
   Genes: TPI1 or MetaCyc_YDR050C_MONOMER

3. D-Fructose 1-phosphate D-glyceraldehyde-3-phosphate-lyase, EC 4.1.2.13
   D-glyceraldehyde + glycerone phosphate ⇌ D-fructofuranose 1-phosphate(2-)  (intracellular)
   Genes: FBA1 or MetaCyc_YKL060C_MONOMER

4. ATP:D-fructose-1-phosphate 6-phosphotransferase, EC 2.7.1.56
   H(+) + D-fructofuranose 1,6-bisphosphate(4-) + ADP ⇌ ATP + D-fructofuranose 1-phosphate(2-)  (intracellular)
   Genes: MetaCyc_YMR205C_MONOMER or MetaCyc_YGR240C_MONOMER

5. ATP:D-fructose-6-phosphate 1-phosphotransferase, EC 2.7.1.11
   H(+) + D-fructofuranose 1,6-bisphosphate(4-) + ADP ⇌ ATP + beta-D-fructofuranose 6-phosphate(2-)  (intracellular)
   Genes: PFK1 or PFK2 or FBP1 or MetaCyc_YGR240C_MONOMER or MetaCyc_YMR205C_MONOMER

6. D-Fructose-1,6-bisphosphate 1-phosphohydrolase, EC 3.1.3.11
   H2O + D-fructofuranose 1,6-bisphosphate(4-) ⇌ beta-D-fructofuranose 6-phosphate(2-) + phosphate  (intracellular)
   Genes: FBP1 or PFK1 or PFK2 or MetaCyc_YLR377C_MONOMER

7. ATP:D-fructose 6-phosphotransferase, EC 2.7.1.1, 2.7.1.4
   H(+) + ADP + beta-D-fructofuranose 6-phosphate(2-) ⇌ beta-D-fructofuranose + ATP  (intracellular)
   Genes: GLK1 or HXK1 or HXK2 or MetaCyc_YGL253W_MONOMER or MetaCyc_YFR053C_MONOMER

8. D-Glucitol:NAD+ 2-oxidoreductase, EC 1.1.1.12, 1.1.1.14, 1.1.1.15, 1.1.1.9
   H(+) + NADH(2-) + beta-D-fructofuranose ⇌ D-glucitol + NAD(+)  (intracellular)
   Genes: SOR2 or SOR1

9. D-Mannitol:NAD+ 2-oxidoreductase, EC 1.1.1.11, 1.1.1.67
   H(+) + NADH(2-) + beta-D-fructofuranose ⇌ D-mannitol + NAD(+)  (intracellular)
   Genes: DSF1 or MAN2

10. D-Glucitol:NADP+ 1-oxidoreductase, EC 1.1.1.21
   H(+) + NADPH + alpha-D-glucose ⇌ D-glucitol + NADP(+)  (intracellular)
   Genes: GRE3

11. R03234, EC 1.1.1.-
   H(+) + NADPH + L-sorbose 1-phosphate ⇌ D-glucitol 6-phosphate + NADP(+)  (intracellular)
   Genes: AAD3 or AAD4 or YPR1 or AAD6 or AAD10 or AAD14 or GCY1

12. beta-D-fructose-2,6-bisphosphate 2-phosphohydrolase, EC 3.1.3.25, 3.1.3.46
   H2O + beta-D-fructofuranose 2,6-bisphosphate(4-) ⇌ beta-D-fructofuranose 6-phosphate(2-) + phosphate  (intracellular)
   Genes: FBP26 or YLR345W or MetaCyc_G3O_32421_MONOMER or MetaCyc_YJL155C_MONOMER

13. ATP:D-fructose-6-phosphate 2-phosphotransferase, EC 2.7.1.105, 2.7.1.11
   H(+) + beta-D-fructofuranose 2,6-bisphosphate(4-) + ADP ⇌ ATP + beta-D-fructofuranose 6-phosphate(2-)  (intracellular)
   Genes: PFK26 or PFK27 or MetaCyc_YOL136C_MONOMER or MetaCyc_YIL107C_MONOMER

14. D-mannose-6-phosphate aldose-ketose-isomerase, EC 5.3.1.8
   beta-D-fructofuranose 6-phosphate(2-) ⇌ D-mannopyranose 6-phosphate(2-)  (intracellular)
   Genes: PMI40 or MetaCyc_YER003C_MONOMER

15. ATP:D-mannose 6-phosphotransferase, EC 2.7.1.1, 2.7.1.7
   H(+) + D-mannopyranose 6-phosphate(2-) + ADP ⇌ D-mannopyranose + ATP  (intracellular)
   Genes: GLK1 or HXK1 or HXK2 or MetaCyc_YFR053C_MONOMER or MetaCyc_YGL253W_MONOMER

16. Protein-N(pai)-phosphohistidine:sugar N(pai)-phosphotransferase, EC 2.7.1.69
   2 H(+) + D-mannopyranose 6-phosphate(2-) + Protein histidine ⇌ D-mannopyranose + Protein N(pi)-phospho-L-histidine  (intracellular)
   Genes: GLK1 or HXK1 or HXK2

17. D-mannose 6-phosphate 1,6-phosphomutase, EC 5.4.2.8
   alpha-D-mannose 1-phosphate(2-) ⇌ D-mannopyranose 6-phosphate(2-)  (intracellular)
   Genes: SEC53 or MetaCyc_YFL045C_MONOMER

18. GTP:alpha-D-mannose-1-phosphate guanylyltransferase, EC 2.7.7.13
   H(+) + GTP + alpha-D-mannose 1-phosphate(2-) ⇌ diphosphate(3-) + GDP-alpha-D-mannose  (intracellular)
   Genes: PSA1 or MetaCyc_YDL055C_MONOMER

19. GDP:D-mannose-1-phosphate guanylyltransferase, EC 2.7.7.22
   H(+) + GDP-alpha-D-mannose + phosphate ⇌ H(+) + GDP(2-) + alpha-D-mannose 1-phosphate(2-)  (intracellular)
   Genes: PSA1

Genes: FBA1, MetaCyc_YKL060C_MONOMER, TPI1, MetaCyc_YDR050C_MONOMER, PFK1, PFK2, FBP1, MetaCyc_YGR240C_MONOMER, MetaCyc_YMR205C_MONOMER, MetaCyc_YLR377C_MONOMER, GRE3, SOR2, SOR1, DSF1, MAN2, GLK1, HXK1, HXK2, MetaCyc_YFR053C_MONOMER, MetaCyc_YGL253W_MONOMER, FBP26, YLR345W, MetaCyc_G3O_32421_MONOMER, MetaCyc_YJL155C_MONOMER, PFK26, PFK27, MetaCyc_YOL136C_MONOMER, MetaCyc_YIL107C_MONOMER, PMI40, MetaCyc_YER003C_MONOMER, SEC53, MetaCyc_YFL045C_MONOMER, PSA1, MetaCyc_YDL055C_MONOMER, AAD3, AAD4, YPR1, AAD6, AAD10, AAD14, GCY1